AGORA 1.03 Lactobacillus pentosus KCA1: Nucleotide salvage pathway
Organism: Lactobacillus pentosus KCA1
4 reactions and 6 genes.

1. Adenine Phosphoribosyltransferase, EC 2.4.2.7, 2.4.2.8
   Adenine + 5-Phospho-alpha-D-ribose 1-diphosphate -> AMP + Diphosphate  (cytosol)
   Genes: g.24585.CDS.347 or g.24585.CDS.1060

2. Guanine Phosphoribosyltransferase, EC 2.4.2.22, 2.4.2.7, 2.4.2.8
   Guanine + 5-Phospho-alpha-D-ribose 1-diphosphate -> GMP + Diphosphate  (cytosol)
   Genes: g.24585.CDS.712

3. Hypoxanthine Phosphoribosyltransferase (Hypoxanthine), EC 2.4.2.8
   Hypoxanthine + 5-Phospho-alpha-D-ribose 1-diphosphate -> IMP + Diphosphate  (cytosol)
   Genes: g.24585.CDS.712

4. uracil phosphoribosyltransferase, EC 2.4.2.9
   5-Phospho-alpha-D-ribose 1-diphosphate + uracil -> Diphosphate + UMP  (cytosol)
   Genes: (g.24585.CDS.2542 or g.24585.CDS.1012) and (g.24585.CDS.2542 or g.24585.CDS.1012 or g.24585.CDS.966)